Exchange/demand reaction in Escherichia coli TW10598
Subsystem of AGORA2 Escherichia coli TW10598, a genome-scale metabolic model of Escherichia coli TW10598, version 2.01. It holds 576 reactions and 107 genes.

- ATP + H2O -> ADP + H+ + phosphate in the cytosol. Demand for ATP, Cytosolic, no gene assigned.
- -> DNA replication in the cytosol. DNA replication, encoded by unknown genes and TW10598_RS02580 and TW10598_RS23285 and TW10598_RS19245 and TW10598_RS24490 and TW10598_RS14685 and (TW10598_RS19495 or TW10598_RS22655) and unknown genes and TW10598_RS04365 and TW10598_RS08185 and TW10598_RS23865 and TW10598_RS23275 and (TW10598_RS25185 or TW10598_RS00740 or TW10598_RS00300 or TW10598_RS00035) and unknown genes and TW10598_RS05370 and unknown gene and TW10598_RS19305 and TW10598_RS15555 and TW10598_RS09315 and TW10598_RS23290.
- -> Protein biosynthesis in the cytosol. Protein biosynthesis, encoded by TW10598_RS20935 and TW10598_RS20740 and TW10598_RS20020 and TW10598_RS16890 and TW10598_RS19490 and TW10598_RS20750 and TW10598_RS20760 and TW10598_RS07090 and TW10598_RS20815 and TW10598_RS16905 and (TW10598_RS03435 or TW10598_RS20720) and TW10598_RS20730 and TW10598_RS11080 and TW10598_RS15490 and TW10598_RS20820 and TW10598_RS20810 and TW10598_RS20695 and TW10598_RS22570 and TW10598_RS23300 and TW10598_RS20785 and TW10598_RS20710 and TW10598_RS24750 and TW10598_RS20360 and TW10598_RS11500 and TW10598_RS22145 and TW10598_RS25985 and TW10598_RS26310 and TW10598_RS20805 and TW10598_RS20140 and TW10598_RS20765 and TW10598_RS01725 and TW10598_RS05380 and unknown gene and TW10598_RS20800 and TW10598_RS20830 and TW10598_RS02500 and TW10598_RS16105 and TW10598_RS01740 and TW10598_RS20825 and TW10598_RS20735 and TW10598_RS22140 and TW10598_RS24760 and (TW10598_RS01555 or TW10598_RS20660) and TW10598_RS25980 and TW10598_RS20790 and TW10598_RS20365 and TW10598_RS20745 and unknown gene and TW10598_RS20775 and TW10598_RS22565 and unknown gene and TW10598_RS14015 and TW10598_RS11490 and TW10598_RS07290 and TW10598_RS20770 and TW10598_RS24765 and TW10598_RS20940 and TW10598_RS25970 and TW10598_RS20755 and TW10598_RS20715 and TW10598_RS11495 and TW10598_RS02600 and TW10598_RS08135 and TW10598_RS12395 and (TW10598_RS03440 or TW10598_RS24495) and (TW10598_RS25600 or TW10598_RS18225) and TW10598_RS20795 and TW10598_RS20780 and TW10598_RS12340 and TW10598_RS21170 and TW10598_RS20135 and TW10598_RS20705 and TW10598_RS11505 and TW10598_RS17300 and TW10598_RS11515 and unknown gene and TW10598_RS04690.
- -> RNA transcription in the cytosol. RNA transcription, encoded by TW10598_RS15175 and TW10598_RS23305 and TW10598_RS16900 and unknown gene and TW10598_RS20040 and unknown gene and TW10598_RS16385 and TW10598_RS19435 and TW10598_RS20700 and TW10598_RS19505 and TW10598_RS24775 and unknown gene and TW10598_RS24770.
Boundary reactions, cytosol, leaves the system: 4-Hydroxy-benzyl alcohol; 5-deoxyribose; 5-Methylthio-D-ribose; S-Adenosyl-4-methylthio-2-oxobutanoate; glycolaldehyde; Hydroquinone; Sodium; Biotin; 5-Deoxyadenosine; glycine betaine; KDO(2)-lipid IV(A) with laurate; [ThiS protein].
Boundary reactions, cytosol, both ways: 4,5-dihydroxy-2,3-pentanedione; Produced biomass; Peptidoglycan polymer (n-1 subunits); 5,6-Dimethylbenzimidazole; Sulfur; Thiocarboxy-[ThiS protein].
Boundary reactions, extracellular space, both ways: 1,5-Diaminopentane; 1-hydroxy S-ibuprofen; 1-hydroxy S-ibuprofen-glucuronide; 1-OH-midazolam-glucuronide; 1-OH-midazolam; 2-Dehydro-3-deoxy-D-gluconate; 2-Demethylmenaquinone 8; 2-hydroxy-atorvastatin-acid / ortho-hydroxy-atorvastatin acid; 2-hydroxy-atorvastatin-acyl-glucuronide; 2-hydroxy-atorvastatin-lactone / ortho-hydroxy-atorvastatin lactone; 2-hydroxy-atorvastatin-lactone-glucuronide; 2-hydroxy-S-ibuprofen; 2-hydroxy S-ibuprofen-glucuronide; 2-Hydroxyphenylacetate; 2-Oxobutanoate; 2-Hydroxycarbamazepine; 2-Hydroxy Carbamazepine Glucuronide; 2-Hydroxymetronidazole; 2-Hydroxymetronidazole Glucuronide; L-dopa; 3-hydroxy S-ibuprofen; 3-hydroxy S-ibuprofen-glucuronide; 3-methoxy-acetaminophen; 3-Hydroxycarbamazepine; 3-Hydroxy Carbamazepine Glucuronide; 3-Hydroxydesloratadine; 3-Hydroxydesloratadine Glucuronide; 3-Hydroxy N-Desethylamiodarone (3-Hydroxy_MDEA) (M8); 3-Hydroxy N-Desethylamiodarone Glucuronide (3-Hydroxy_MDEA_Glc) (M15); 3-Hydroxymorphinan; 3-Hydroxymorphinan O-Glucuronide; 4-Aminobutanoate; 4-Aminobenzoate; 4-Dehydroxytempol; 4-Dehydroxytempol 1-O-Glucuronide; 4-OH-midazolam-glucuronide; 4-Hydroxydiclofenac; 4-Hydroxydiclofenac Glucuronide; 4-Hydroxybenzyl Ketoprofen; 4-Hydroxybenzyl Ketoprofen Glucuronide; 4-Hydroxy Levamisole (M1); 4-Hydroxy Levamisole Glucuronide; 4-Hydroxymethamphetamine; 4-Hydroxymethamphetamine Glucuronide; 4-Hydroxypropanolol; 4-Hydroxypropranolol Glucuronide; 4-Hydroxytriazolam; 4-Hydroxy Triazolam Glucuronide; 4-Hydroxyvoriconazole; 4-Hydroxyvoriconazole Glucuronide; 4-OH-midazolam; 5-Aminosalicylic Acid (Mesalamine); 5-Fluorouracil; 5-Methyltetrahydrofolate; 5-Hydroxy-Sulfapyridine; 5-Hydroxy-Sulfapyridine-O-Glucuronide; 5-hydroxy-fluvastatin; 5-hydroxy-fluvastatin-glucuronide; 6-beta-OH-gliclazide; 6-beta-OH-gliclazide-glucuronide; 6-hydroxy-fluvastatin; 6-hydroxy-fluvastatin-glucuronide; 7-Aminoclonazepam; 7-beta-OH-gliclazide; 7-beta-OH-gliclazide-glucuronide; 7-Dehydrochenodeoxycholate; 3alpha,12alpha-Dihydroxy-7-oxo-5beta-cholanate; 7-hydroxy-Efavirenz; 7-hydroxy-Efavirenz Glucuronide; 8,14-Dihydroxyefavirenz; 8,14-Dihydroxyefavirenz Glucuronide; 8-hydroxy-Efavirenz; 8-hydroxy-Efavirenz Glucuronide; chenodeoxycholate; L-cysteate(1-); N-Hydroxylated Phenacetin; N-Hydroxylated Phenacetin Glucuronide; R-6-Hydroxywarfarin; R-6-Hydroxywarfarin Glucuronate; R-7-Hydroxywarfarin; R-7-Hydroxy Warfarin Glucuronate; R-8-Hydroxywarfarin; R-8-Hydroxywarfarin Glucuronate; S-4-Hydroxywarfarin; S-4-Hydroxywarfarin Glucuronate; S-6-Hydroxywarfarin; S-6-Hydroxywarfarin Glucuronate; Acetate; N-Acetyl-5-Aminosalicylic Acid; Acetyl 4-Aminobenzoylglycine; Acetyl 4-Aminobenzoylglycine Glucuronide; Acetoacetate; Acetaldehyde; N-acetyl-D-glucosamine; N-Acetylisoniazid; acetaminophen/ paracetamol; Acetaminophen Glucuronide; Acetaminophen glucuronide; Adenosine; Adenosylcobalamin; 2-Oxoglutarate; D-alanine; L-alanine; L-alanyl-L-aspartate; L-alanyl-L-glutamine; L-alanyl-L-glutamate; L-alanylglycine; L-alanyl-L-histidine; L-alanyl-L-leucine; L-alanyl-L-threonine; Allantoin; 4-Hydroxyalprazolam; 4-Hydroxyalprazolam Glucuronide; Alpha-Hydroxyalprazolam; Alpha-Hydroxyalprazolam Glucuronide; Desmethylalfentanil (AM14); Desmethylalfentanil Glucuronide (AM14 Glucuronide); AM1c (cyclosporine); AM1c-glucuronide (cyclosporine); N-(4-Hydroxyphenyl)Propanamide (AM5); N-(4-Hydroxyphenyl)Propanamide Glucuronide (AM5 Glucuronide); Desmethylnoralfentanil (AM6); Desmethylnoralfentanil Glucuronide (AM6 Glucuronide); Amiodarone; Carboxylamiodarone (M12); Carboxylamiodarone Glucuronide (M19); Amiodarone Glucuronide (M16); 4-Aminobenzoylglycine; 4-Aminobenzoylglycine Glucuronide; Oxidation Product Of M3 M6; Amantadine M6 Glucuronide; 7-Amino Nitrozepam; L-arabinose; Arbutin; L-arginine; L-asparagine; arsenite; arsenate; L-aspartate; atorvastatin-acid; atorvastatin-acyl-glucuronide / G2; atorvastatin-ether-glucuronide -G1; atorvastatin-lactone; atorvastatin-lactone-ether-glucuronide / G3; (Bis-(P-Hydroxyphenyl)-Pyridyl-2-Methane; Bis-(P-Hydroxy-Phenyl)-Pyridyl-2-Methane Glucuronide; BILR 355; BILR M10; BILR M12; BILR M14.
Boundary reactions, extracellular space, both ways: BILR M15; BILR M16; BILR M7; Bosentan; Bosentan Glucuronide; Biotin; Butyrate; butanesulfonate; benzoate; Benzoic Acid Glucuronide; Benzamide; calcium(2+); S-carboxy ibuprofen; S-carboxy ibuprofen glucuronide; Cob(I)alamin; Cob(II)alamin; Carbamazepine; Carbamazepine Glucuronide; Cadmium; CD6168; CD6168 Glucuronide; L-cysteinylglycine; Chloramphenicol; Chloramphenicol 3-Glucuronide; Choline; Cholate; Citrate; Chloride; Celecoxib; Carboxycelecoxib; Carboxycelecoxib Glucuronide; Celecoxib Glucuronide; Clopidogrel Carboxylic Acid; Clopidogrel Acyl-Beta-D-Glucuronide; Carbon dioxide; Co2+; L-Carnitine; cerivastatin-M1; cerivastatin-M23; cytosine; crotonobetaine; Cu2+; cerivastatin-M1-glucuronide; cerivastatin-M23-glucuronide; Cyanate; Cytidine; Clonazepam; Deaminated Amiodarone (M5); Deaminated Amiodarone Glucuronide (M14); 2-deoxyadenosine; Diclofenac; Diclofenac Acyl Glucuronide; Deoxycytidine; Di-N-Desethylamiodarone (DDEA); Di-N-Desethylamiodarone Glucuronide Conjugate (DDEA_Glc); Desmethylastemizole; Desmethylastemozole Glucuronide; Gemcitabine; 2,2-Difluorodeoxyuridine; Deoxyguanosine; 2,3-dihydroxicinnamic acid; 3-(2,3-Dihydroxyphenyl)propanoate; Digoxin; Digoxin 16-Glucuronide; Deoxyinosine; Deleobuvir; Deleobuvir Glucuronide; Dimethylamine; Dimethyl sulfide; Dimethyl sulfoxide; 5-O-Desmethyl Donepezil; 6-O-Desmethyldonepezil; Donepezil Metabolite M11; Donepezil Metabolite M12; Donepezil Metabolite M13; Donepezil Metabolite M14; Donepezil Metabolite M9; Etravarine Dihydroxylated (M4, M5, M6); Etravarine Dihydroxylated Glucuronide; Dihydroxyvoriconazole; Dihydroxyvoriconazole Glucuronide; Dopamine; 2-deoxy-D-ribose; Deoxyuridine; Dextrorphan; Dextrorphan O-Glucuronide; Efavirenz; Efavirenz Glucuronide; Eltrombopag; Eltrombopag Glucuronide (M2); Eltrombopag M3 (Glucuronide Conjugate); Eltrombopag M4 (Glucuronide Conjugate); Estradiol c; 17beta-estradiol 3-glucosiduronic acid; Estriol c; 16-Glucuronide-estriol; Estrone cytosol; estrone 3-glucosiduronic acid; Ethanolamine; ethanesulfonate; Ethanol; Ezetimibe; Ezetimibe Glucuronide; formaldehyde; 5-Fluorocytosine; Fe2+; Fe3+; Ferrichrome; Folate; Formate; D-Fructose; D-Fructuronate; L-Fucose 1-phosphate; Fumarate; fluvastatin; fluvstatin-glucuronide; des-isopropyl-dihydro-fluvastatin-tetranor; des-isopropyl-dihydro-fluvastatin-tetranor-glucuronide; D-Glucose 6-phosphate; D-Galactose; D-Galactarate; D-Galactonate; galactitol; D-Galacturonate; D-Glucosamine; gamma-butyrobetaine; glucuronide-conjugate of 3-methoxy-acetaminophen; D-glucose; D-gluconate; D-glucarate(2-); D-glucuronate; L-glutamine; Galantamine; Galantamine Glucuronide; L-glutamate; Glycine; Glycyl-L-asparagine; Glycyl-L-aspartate; glycine betaine; Glycerol; Glycerol 3-phosphate; glycolate; Gly-Cys; Glycyl-L-glutamine; Glycyl-L-glutamate; Glycylleucine; Glycyl-L-methionine; Glycylphenylalanine; Glycylproline; Glycyl-L-tyrosine.
Boundary reactions, extracellular space, both ways: Gemfibrozil; Gemfibrozil 1-O-Beta-Glucuronide; Gemfibrozil M1 (4-Ring Hydroxylated Metabolite); Gemfibrozil M2 (Benzyl Alcohol Metabolite); Gemfibrozil M3 (Benzoic Acid Metabolite); M3 Glucuronide; M2 Glucuronide; M1 Glucuronide; Guanosine; glucuronide-thiomethyl-acetaminophen conjugate; proton; Hydrogen; Water; Hexadecanoate (n-C16:0); hexanesulfonate; Hg2+; L-histidine; Hesperetin; Hesperetin 3,7-Diglucuronide; Hesperetin 3-O-Glucuronide (Aglycone Of Hesperidin); Hesperetin 3-O-Sulfate; Hesperetin 3-O-Glucuronide 7-Sulfate; Hesperetin 7-O-Glucuronide (Aglycone Of Hesperidin); Hesperetin 7-O-Sulfate; Hesperetin 7-O-Glucuronide 3-Sulfate; Hypoxanthine; ibuprofen-S; ibuprofen acyl glucuronide; L-Idonate; L-isoleucine; Indomethacin; Indomethacin Glucuronide; indole-3-acetate; Indole; Inosine; Indinavir; Indanyl Glucuronide M1; Isethionic acid; Isoniazid; Isosorbide 5-Mononitrate; Isosorbide 5-Mononitrate 2-Beta-D-Glucuronide; potassium; Ketoprofen (2-(3-Benzoylphenyl)Propionic Acid); Ketoprofen Glucuronide; D-lactate; L-lactate; Lactulose; Lactose; L-leucine; Losartan-E3174/ losartan-M6; Losartan; Losartan-N1-glucuronide; Losartan-M4 (glucuronide derivative); Losartan-N2-glucuronide / Losartan-M7; L-lysine; L-malate; Maltose; Maltohexaose; maltotriose; D-Mannose; D-Mannose 6-phosphate; mannotriose (beta-1,4); Midazolam; Midazolam Glucuronide; Midazolam-Glucuronide; Melibiose; methanol; D-Methionine; L-methionine; L-methionyl-L-alanine; L-methionine-R-sulfoxide; L-Methionine Sulfoxide; magnesium; Misonidazole; Misonidazole Glucuronide; Mn2+; D-Mannitol; 3-(n-Morpholino)Propanesulfonic Acid; Menaquinone 7; Menaquinone 8; Morphine; Morphine 3-Glucuronide; Morphine 6-Glucuronide; methanesulfonate; Metronidazole; Metronidazole Beta-D-Glucuronide; Sodium; Nicotinate; Nicotinamide; Nitrosochloramphenicol; Ammonium; NMN; Nitrite; Nitrate; Nisoldipine (M5); Nisoldipine (M5) Glucuronide; Norverapamil; Norverapamil Glucuronide; Nitrazepam, Benzalin, Neozepam; O2; octadecanoate (n-C18:0); O-Desmethylepigalantamine; O-Desmethylepigalantamine Glucuronide; O-Desmethylgalantamine; O-Desmethylgalantamine Glucuronide; Etravarine Monohydroxylated (M1, M2, M3); Etravarine Monohydroxylated Glucuronide (M7); P-Hydroxyphenobarbital; Phenobarbital O-Glucuronide; Ornithine; phenylacetate; Lead; p-Cresol; L-phenylalanine; Protoheme; p-hydroxyphenylpropionic acid; 3-(3-Hydroxyphenyl)Propionate Glucuronide; Phenacetin Glucuronide; hydrogenphosphate; Pimelate; (R)-Pantothenate; Propionate; Diphosphate; Phenylpropanoate; L-proline; Probenecid; Probenecid Acyl Beta-D-Glucuronide; Prontosil; Prontosil Glucuronide; Propranolol; Propranolol Glucuronide; Paroxetine Mi; Paroxetine Mii; Paroxetine Mii Glucuronide; Paroxetine Mi Glucuronide; Putrescine; pitavastatin; pitavastatin-glucuronide; pravastatin; pravastatin glucuronide; Pyridoxamine; Pyridoxal; Pyridoxine; Ubiquinone-8; R406; Lactam N-Glucuronide Of R406; R529; Glucuronide R529; R788 (Fostamatinib); Regorafenib.
Boundary reactions, extracellular space, both ways: regorafenib-N-ß-glucuronide; Repaglinide; Repaglinide Acyl-Beta-D-Glucuronide; D-ribose; Riboflavin; L-Rhamnose; SKF 104557 (N-Despropyl Ropinirole); SKF 104557 Carbamyl Glucuronide; SKF 96990; SKF 96990 Glucuronide; Hydroxy Ropinirole; SKF 89124 Glucuronide; rosuvastatin; rosuvastatin-glucuronide; Salicin; Sb-611855 (Intermediate Of M3); Sb_Y (Intermediate Of M4); D-glucitol; SCH 488128; SCH 57871; SCH 57871 Glucuronide; selenate; selenite; D-serine; L-serine; Nw 1689 (N-Dealkylated Safinamide); Nw 1689 Acyl Glucuronide; Sulfathiazole; Sulfathiazole Glucuronide; Siroheme; simvastatin-acyl-glucuronide; 2-Sulfamoylacetylphenol; 2-Sulfamoylacetylphenol Glucuronide; simvastatin dihydroxy acid form; SN-38; SN38 glucuronide; sulfate; Spermidine; Sulfinpyrazone; Sulfinpyrazone Glucuronide; Sulfinpyrazone Sulfone; Sulfinpyrazone Sulfone Glucuronide; Sitagliptin; Sitagliptin M3 (Ether Glucuronide Conjugate Of A Hydroxylated Derivative); Sitagliptin M4 (N-Carbomyl Glucuronide Conjugate); Succinate; Sucrose; sulfoacetate; D-Tagaturonate; N-(2-Methyl-3-Chlorophenyl)-Anthranilic Acid; Taurine; Troglitazone; Troglitazone Glucuronide; 5,6,7,8-Tetrahydrofolate; Thiamin; L-threonine; thiomethyl-sulphoxide-conjugate-acetaminophen; Thymidine; Tolfenamic Acid; Tolfenamic Acid 1A; Tolfenamic Acid 1B; Tolfenamic Acid 1X; Tolfenamic Acid 2; Tolfenamic Acid 2A; Tolfenamic Acid 3; Tolfenamic Acid 4; N-(2-Hydroxymethyl-3-Chlorophenyl)-Anthranilic Acid; N-(2-Hydroxymethyl-3-Chloro-4-Hydroxyphenyl)-Anthranilic Acid; N-(2-Formyl-3-Chlorophenyl) Anthranilic Acid; N-(2-Methyl-3- Chloro-4-Hydroxyphenyl)-Anthranilic Acid; Tolfenamic Acid M4A; N-(2-Methyl-3-Chloro-5-Hydroxyphenyl)-Anthranilic Acid; Tolfenamic Acid M5A; Tolfenamic Acid M5B; N-(2-Carboxy-3-Chlorophenyl)-Anthranilic Acid; N-(2-Methyl-3-Chloro-4-Metoxyphenyl)-Anthranilic Acid; Telmisartan; Telmisartan Glucuronide; trimethylamine; thiomethyl-conjugate-acetaminophen; Trimethylamine N-oxide; Tolcapone; Tolcapone N-Acetyl Amino Metabolite; Tolcapone N-Acetyl Amino Glucuronide; Tolcapone Amine Derivative; Tolcapone Amine Glucuronide; Tolcapone 3-Beta-D-Glucuronide; Tempol 1-O-Glucuronide And 4-O-Glucoside; Tempol 4-O-Glucoside; Tempol 4-O-Glucuronide; Tempol Hydroxylamine; Trehalose; L-tryptophan; thiomethyl-sulphoxide-acetaminophen-glucuronide; thiosulfate(2-); tetradecanoate (n-C14:0); L-tyrosine; uracil; Uridine; L-valine; Xanthine; xanthosine; aldehydo-D-xylose; Zinc.

Genes: TW10598_RS02580, TW10598_RS23285, TW10598_RS19245, TW10598_RS24490, TW10598_RS14685, TW10598_RS19495, TW10598_RS22655, TW10598_RS04365, TW10598_RS08185, TW10598_RS23865, TW10598_RS23275, TW10598_RS25185, TW10598_RS00740, TW10598_RS00300, TW10598_RS00035, TW10598_RS05370, TW10598_RS19305, TW10598_RS15555, TW10598_RS09315, TW10598_RS23290, TW10598_RS20935, TW10598_RS20740, TW10598_RS20020, TW10598_RS16890, TW10598_RS19490, TW10598_RS20750, TW10598_RS20760, TW10598_RS07090, TW10598_RS20815, TW10598_RS16905, TW10598_RS03435, TW10598_RS20720, TW10598_RS20730, TW10598_RS11080, TW10598_RS15490, TW10598_RS20820, TW10598_RS20810, TW10598_RS20695, TW10598_RS22570, TW10598_RS23300, TW10598_RS20785, TW10598_RS20710, TW10598_RS24750, TW10598_RS20360, TW10598_RS11500, TW10598_RS22145, TW10598_RS25985, TW10598_RS26310, TW10598_RS20805, TW10598_RS20140, TW10598_RS20765, TW10598_RS01725, TW10598_RS05380, TW10598_RS20800, TW10598_RS20830, TW10598_RS02500, TW10598_RS16105, TW10598_RS01740, TW10598_RS20825, TW10598_RS20735, TW10598_RS22140, TW10598_RS24760, TW10598_RS01555, TW10598_RS20660, TW10598_RS25980, TW10598_RS20790, TW10598_RS20365, TW10598_RS20745, TW10598_RS20775, TW10598_RS22565, TW10598_RS14015, TW10598_RS11490, TW10598_RS07290, TW10598_RS20770, TW10598_RS24765, TW10598_RS20940, TW10598_RS25970, TW10598_RS20755, TW10598_RS20715, TW10598_RS11495, TW10598_RS02600, TW10598_RS08135, TW10598_RS12395, TW10598_RS03440, TW10598_RS24495, TW10598_RS25600, TW10598_RS18225, TW10598_RS20795, TW10598_RS20780, TW10598_RS12340, TW10598_RS21170, TW10598_RS20135, TW10598_RS20705, TW10598_RS11505, TW10598_RS17300, TW10598_RS11515, TW10598_RS04690, TW10598_RS15175, TW10598_RS23305, TW10598_RS16900, TW10598_RS20040, TW10598_RS16385, TW10598_RS19435, TW10598_RS20700, TW10598_RS19505, TW10598_RS24775, TW10598_RS24770